Fatty acid elongation in Levilactobacillus brevis
Subsystem of Lactobacillus brevis strain A (Tjmoutinho/Lactobacillus), a genome-scale metabolic model of Levilactobacillus brevis. It holds 13 reactions and 2 genes.
The model file names no subsystems; reactions are grouped by the subsystem or pathway that their identifiers have in BiGG, VMH, KEGG or MetaCyc, so a group may be only a fragment of its pathway.

1. (S)-3-Hydroxyhexadecanoyl-CoA:NAD+ oxidoreductase (rxn03239_c), EC 1.1.1.211, 1.1.1.35
   NAD + (S)-3-Hydroxyhexadecanoyl-CoA <-> NADH + H+ + 3-Oxopalmitoyl-CoA  (cytosol)
   Genes: 1580_._130_._peg_._2588 or 1580_._130_._peg_._2588

2. myristoyl-CoA:acetylCoA C-myristoyltransferase (rxn02804_c), EC 2.3.1.155, 2.3.1.16
   Acetyl-CoA + Myristoyl-CoA <-> CoA + 3-Oxopalmitoyl-CoA  (cytosol)
   Genes: 1580_._130_._peg_._911

3. Hexanoyl-CoA:acetyl-CoA C-acyltransferase (rxn03248_c), EC 2.3.1.16
   Acetyl-CoA + Hexanoyl-CoA <-> CoA + 3-Oxooctanoyl-CoA  (cytosol)
   Genes: 1580_._130_._peg_._911

4. (S)-Hydroxyoctanoyl-CoA:NAD+ oxidoreductase (rxn03246_c), EC 1.1.1.211, 1.1.1.35
   NAD + (S)-Hydroxyoctanoyl-CoA <-> NADH + H+ + 3-Oxooctanoyl-CoA  (cytosol)
   Genes: 1580_._130_._peg_._2588 or 1580_._130_._peg_._2588

5. (S)-3-Hydroxytetradecanoyl-CoA:NAD+ oxidoreductase (rxn06777_c), EC 1.1.1.211, 1.1.1.35
   NAD + (S)-3-Hydroxytetradecanoyl-CoA <-> NADH + H+ + 3-Oxotetradecanoyl-CoA  (cytosol)
   Genes: 1580_._130_._peg_._2588 or 1580_._130_._peg_._2588

6. Lauroyl-CoA:acetyl-CoA C-acyltransferase (rxn06510_c), EC 2.3.1.16
   Acetyl-CoA + Lauroyl-CoA <-> CoA + 3-Oxotetradecanoyl-CoA  (cytosol)
   Genes: 1580_._130_._peg_._911

7. (S)-Hydroxydecanoyl-CoA:NAD+ oxidoreductase (rxn03244_c), EC 1.1.1.211, 1.1.1.35
   NAD + (S)-Hydroxydecanoyl-CoA <-> NADH + H+ + 3-Oxodecanoyl-CoA  (cytosol)
   Genes: 1580_._130_._peg_._2588 or 1580_._130_._peg_._2588

8. Octanoyl-CoA:acetyl-CoA C-acyltransferase (rxn02680_c), EC 2.3.1.16
   Acetyl-CoA + Octanoyl-CoA <-> CoA + 3-Oxodecanoyl-CoA  (cytosol)
   Genes: 1580_._130_._peg_._911

9. Decanoyl-CoA:acetyl-CoA C-acyltransferase (rxn03243_c), EC 2.3.1.16
   Acetyl-CoA + Decanoyl-CoA <-> CoA + 3-Oxododecanoyl-CoA  (cytosol)
   Genes: 1580_._130_._peg_._911

10. (S)-3-Hydroxydodecanoyl-CoA:NAD+ oxidoreductase (rxn03242_c), EC 1.1.1.211, 1.1.1.35
   NAD + (S)-3-Hydroxydodecanoyl-CoA <-> NADH + H+ + 3-Oxododecanoyl-CoA  (cytosol)
   Genes: 1580_._130_._peg_._2588 or 1580_._130_._peg_._2588

11. (3S)-3-Hydroxyacyl-CoA:NAD+ oxidoreductase (rxn06037_c), EC 1.1.1.-, 1.1.1.211, 1.1.1.35
   NAD + (S)-3-Hydroxyacyl-CoA <-> NADH + H+ + 3-Oxoacyl-CoA  (cytosol)
   Genes: 1580_._130_._peg_._2588

12. (S)-Hydroxyhexanoyl-CoA:NAD+ oxidoreductase (rxn03249_c), EC 1.1.1.211, 1.1.1.35
   NAD + (S)-Hydroxyhexanoyl-CoA <-> NADH + H+ + 3-Oxohexanoyl-CoA  (cytosol)
   Genes: 1580_._130_._peg_._2588 or 1580_._130_._peg_._2588

13. butanoyl-CoA:acetyl-CoA C-butanoyltransferase (rxn00874_c), EC 2.3.1.16, 2.3.1.9
   Acetyl-CoA + Butyryl-CoA <-> CoA + 3-Oxohexanoyl-CoA  (cytosol)
   Genes: 1580_._130_._peg_._911 or 1580_._130_._peg_._911